Organism: Saccharomyces cerevisiae
Category: Metabolic

## Description
The biosynthesis of cardiolipin (CL) begins in the endoplasmic reticulum. Glycerone phosphate interacts with an NADPH resulting in the release of NADP and glycerol 3-phosphate. Glycerol 3-phosphate reacts with glycerol-3-phosphate O-acyltransferase resulting in the release of 1-acyl-sn-glycerol 3-phosphate (lysophosphatidic acid or LysoPA). The resulting compound reacts with an acyl-CoA via lysophosphatidate acyltransferase, resulting in the release of a phosphatidic acid (PA or 1,2-diacyl-sn-glycerol 3-phosphate). Phosphatidic acid is transported to the mitochondrial outer membrane. Once in, it gets transported into the mitochondrial inner membrane. The phosphatidic acid reacts with cytidine triphosphate through a phosphatidate cytidyltransferase resulting in the release of a CDP-diacylglycerol (CDP-DG). The resulting compound reacts with a glycerol 3-phosphate through a CDP-diacylglycerol-glycerol-3-phosphate 3-phosphatidyltransferase resulting in the release of cytidine monophosphate and phosphatidylglycerophosphate (PGP). PGP reacts with phosphatidylglycerophosphatase GEP4 resulting in the release of phosphatidylglycerol (PG). PG reacts with a CDP-DG through a cardiolipin synthase resulting in the release of CL and cytidine monophosphate. Cardiolipin remodelling begins with the removal of an acyl chain to form 1-monolysocardiolipin (1-MLCL) via the lipase Cld1p. This is followed by the enzyme Taz1p transferring an acyl chain from a phospholipid (e.g. phosphatidylcholine) to reform cardiolipin.

## Reactions
1. Hydrogen Ion + Glycerone phosphate + NADPH => NADP + Glycerol 3-phosphate
2. (2E)-Hexadecenoyl-CoA + Glycerol 3-phosphate => Coenzyme A + 1-palmitoylglycerol 3-phosphate; catalyst: Glycerol-3-phosphate O-acyltransferase (GPT2, SCT1)
3. Palmityl-CoA + 1-palmitoylglycerol 3-phosphate => Coenzyme A + PA(14:0/15:0); catalyst: oleoyl-CoA: lysophosphatidate acyltransferase (LOA1, ALE1, TGL4, SLC1, TGL5)
4. Transport: PA(14:0/15:0) [Mitochondrial Outer Membrane] => PA(14:0/15:0) [Inner Membrane]; transporter: Ups1/Mdm35p heterodimer (UPS1, MDM35)
5. Transport: PA(14:0/15:0) [Endoplasmic Reticulum] => PA(14:0/15:0) [Mitochondrial Outer Membrane]; transporter: ERMES COMPLEX (MMM1, MDM12, MDM10, MDM34)
6. Cytidine triphosphate + PA(14:0/15:0) + Hydrogen Ion => CDP-DG(14:0/15:0) + Pyrophosphate; catalyst: Phosphatidate cytidylyltransferase (CDS1, TAM41); EC 2.7.7.41
7. CDP-DG(14:0/15:0) + Glycerol 3-phosphate => Cytidine monophosphate + Hydrogen Ion + PGP(14:0/15:0); catalyst: CDP-diacylglycerol--glycerol-3-phosphate 3-phosphatidyltransferase (PGS1); EC 2.7.8.5
8. Water + PGP(14:0/15:0) => PG(14:0/15:0) + Phosphate; catalyst: Phosphatidylglycerophosphatase GEP4, mitochondrial (GEP4); EC 3.1.3.27
9. PG(14:0/15:0) + CDP-DG(16:1(11Z)/23:1(11Z)) => Cytidine monophosphate + Hydrogen Ion + CL(14:0/15:0/16:1(11Z)/23:1(11Z)); catalyst: Cardiolipin synthase (CMP-forming) (CRD1); EC 2.7.8.41
10. CL(14:0/15:0/16:1(11Z)/23:1(11Z)) => CL(14:0/15:0/16:1(11Z)/23:1(11Z)) (the change is not specified)
11. CL(14:0/15:0/16:1(11Z)/23:1(11Z)) => 1-MLCL(0:0/16:0/16:0/16:0); catalyst: lipase Cldp1 (CENPK1137D_3078)
12. 1-MLCL(0:0/16:0/16:0/16:0) => 2-MLCL(16:0/16:0/16:0/0:0)
13. 2-MLCL(16:0/16:0/16:0/0:0) => 2-MLCL(16:0/16:0/16:0/0:0) (the change is not specified)
14. 2-MLCL(16:0/16:0/16:0/0:0) => CL(14:0/15:0/16:1(11Z)/23:1(11Z)); catalyst: transacylase Taz1p (CENPK1137D_1833)

## Proteins
Glycerol-3-phosphate O-acyltransferase 2 (GPT2, P36148); Glycerol-3-phosphate O-acyltransferase 1 (SCT1, P32784); acyl-CoA:lyso-phospholipid acyltransferase (ALE1, Q08548); Probable 1-acyl-sn-glycerol-3-phosphate acyltransferase (SLC1, P33333); Lipase 4 (TGL4, P36165); Lysophosphatidic acid:oleoyl-CoA acyltransferase 1 (LOA1, Q06508); Lipase 5 (TGL5, Q12043); CDP-diacylglycerol--glycerol-3-phosphate 3-phosphatidyltransferase (PGS1, P25578); Phosphatidate cytidylyltransferase, mitochondrial (TAM41, P53230); Phosphatidylglycerophosphatase GEP4, mitochondrial (GEP4, P38812); Protein UPS1, mitochondrial (UPS1, Q05776); Mitochondrial distribution and morphology protein 34 (MDM34, P53083); Phosphatidate cytidylyltransferase (CDS1, P38221); Mitochondrial distribution and morphology protein 35 (MDM35, O60200); Maintenance of mitochondrial morphology protein 1 (MMM1, P41800); Mitochondrial distribution and morphology protein 10 (MDM10, P18409); Mitochondrial distribution and morphology protein 12 (MDM12, Q92328); Cardiolipin synthase (CMP-forming) (CRD1, Q07560); lipase Cldp1 (CENPK1137D_3078, N1P9W4); transacylase Taz1p (CENPK1137D_1833, N1NWI7)

## Metabolites
(2E)-Hexadecenoyl-CoA; 1-MLCL(0:0/16:0/16:0/16:0); 1-palmitoylglycerol 3-phosphate; 2-MLCL(16:0/16:0/16:0/0:0); CDP-DG(14:0/15:0); CDP-DG(16:1(11Z)/23:1(11Z)); CL(14:0/15:0/16:1(11Z)/23:1(11Z)); Coenzyme A; Cytidine monophosphate; Cytidine triphosphate; Glycerol 3-phosphate; Glycerone phosphate; Hydrogen Ion; NADP; NADPH; PA(14:0/15:0); PG(14:0/15:0); PGP(14:0/15:0); Palmityl-CoA; Phosphate; Pyrophosphate; Water

Pathway: Cardiolipin Biosynthesis CL(14:0/15:0/16:1(11Z)/23:1(11Z)) (SMP0007886, PW008744)